A KEGG organism pathway
Organism: Thermotoga maritima MSB8 (Prokaryotes > Bacteria > Thermotogota > Thermotoga)
Projected from a reference pathway through KEGG orthologs, so not all of it need apply to this organism.

Reactions:
* Hydrogen sulfide => L-Cysteine. O-Acetyl-L-serine + Hydrogen sulfide <=> L-Cysteine + Acetate (R00897, EC 2.5.1.47). Catalysed by cysteine synthase: TM0665.

The pathway described above: Sulfur cycle - Thermotoga maritima MSB8
KEGG pathway tma01320
Class: Pathway map

Sulfur is one of the six most common chemical elements CHNOPS that constitute living organisms. This map shows a biogeochemical cycle of sulfur compounds and how different microorganisms are responsible for chemical transformations under different environments including atmospheric, hydrospheric and lithospheric environments. Details of chemical reactions and responsible enzymes are shown in map00920 for Sulfur metabolism. Here chemical transformations are represented by KEGG modules, including sulfur reduction from elemental sulfur to hydrogen sulfide by sulfur-reducing bacteria and archaea, sulfide oxidation from hydrogen sulfide to elemental sulfur by sulfur-oxidizing phototrophs, sulfur oxidataion from thiosulfate to sulfate by sulfur-oxidizing chemotrophs, dissimilatory sulfate reduction by sulfate-reducing bacteria and archaea, and assimilatory sulfate reduction by both prokaryotes and eukaryotes excluding animals.

Modules complete in this genome:
* Cysteine biosynthesis, serine => cysteine (M00021)
